Pyruvate metabolism in an organism or community that the file does not name
Subsystem of iECUMN_1333 (pascalaldo/bigg_models_data), a genome-scale metabolic model of an organism or community that the file does not name. It holds 13 reactions and 40 genes.
The model file names no subsystems; reactions are grouped by the subsystem or pathway that their identifiers have in BiGG, VMH, KEGG or MetaCyc, so a group may be only a fragment of its pathway.

reaction | equation | compartment | EC | gene rule | PMID
acetate kinase | Acetate + ATP <=> Acetyl phosphate + ADP | cytosol | 2.7.2.1, 2.7.2.15 | ECUMN_3599 or ECUMN_2635 or ECUMN_2146 | -
phosphotransacetylase | Acetyl-CoA + Phosphate <=> Acetyl phosphate + CoA | cytosol | 2.3.1.8 | ECUMN_2636 or ECUMN_2770 | -
acetyl-CoA synthetase | Acetate + ATP + CoA => Acetyl-CoA + AMP + Diphosphate | cytosol | 6.2.1.1 | ECUMN_4605 | -
acetaldehyde dehydrogenase (acetylating) | Acetaldehyde + CoA + NAD+ <=> Acetyl-CoA + H+ + NADH | cytosol | 1.2.1.10 | ECUMN_0394 or ECUMN_1538 | -
pyruvate synthase | CoA + 2 flavodoxin semi oxidized + Pyruvate <=> Acetyl-CoA + CO2 + 2 Flavodoxin reduced + H+ | cytosol | - | (ECUMN_0770 and ECUMN_1644) or (ECUMN_3237 and ECUMN_1644) | -
alcohol dehydrogenase (ethanol) | Ethanol + NAD+ <=> Acetaldehyde + H+ + NADH | cytosol | 1.1.1.1, 1.1.1.71 | ECUMN_1733 or ECUMN_1538 or ECUMN_0399 | -
D-lactate dehydrogenase | D-Lactate + NAD+ <=> H+ + NADH + Pyruvate | cytosol | 1.1.1.28 | ECUMN_2467 or ECUMN_1647 | -
pyruvate formate lyase | CoA + Pyruvate => Acetyl-CoA + Formate | cytosol | 2.3.1.54 | (ECUMN_1095 and ECUMN_1096) or (ECUMN_1095 and ECUMN_3598) or (ECUMN_4482 and ECUMN_4483) or ((ECUMN_1095 and ECUMN_1096) and ECUMN_2904) | -
Formate-hydrogen lyase | Formate + H+ => CO2 + H2 | cytosol | - | (ECUMN_4615 and (ECUMN_2794 and ECUMN_2795 and ECUMN_2796 and ECUMN_2797 and ECUMN_2798 and ECUMN_2799 and ECUMN_2800 and ECUMN_2801 and ECUMN_2802 and ECUMN_2803)) or (ECUMN_4615 and (ECUMN_3041 and ECUMN_3042 and ECUMN_2800 and ECUMN_3044 and ECUMN_3045 and ECUMN_3046)) | - Closed in the default model.
Pyruvate flavodoxin oxidoreductase | CoA + flavodoxin-oxidized + H+ + Pyruvate => Acetyl-CoA + CO2 + flavodoxin-reduced | cytosol | 1.2.7.-, 1.2.7.1 | (ECUMN_0770 and ECUMN_1644) or (ECUMN_3237 and ECUMN_1644) | -
(S)-Malate:(acceptor) oxidoreductase | FAD + L-Malate => FADH2 + Oxaloacetate | cytosol | 1.1.5.4 | ECUMN_2546 | -
oxaloacetate decarboxylase | H+ + Oxaloacetate => CO2 + Pyruvate | cytosol | 1.1.1.38, 1.1.1.40, 4.1.1.3 | ECUMN_2147 | -
aldose reductase (acetol) | Acetol + H+ + NADPH => (S)-Propane-1,2-diol + NADP+ | cytosol | - | ECUMN_2348 | -

Genes: ECUMN_0394, ECUMN_1538, ECUMN_3599, ECUMN_2635, ECUMN_2146, ECUMN_4605, ECUMN_1733, ECUMN_0399, ECUMN_4615, ECUMN_2794, ECUMN_2795, ECUMN_2796, ECUMN_2797, ECUMN_2798, ECUMN_2799, ECUMN_2800, ECUMN_2801, ECUMN_2802, ECUMN_2803, ECUMN_3041, ECUMN_3042, ECUMN_3044, ECUMN_3045, ECUMN_3046, ECUMN_2467, ECUMN_1647, ECUMN_2147, ECUMN_1095, ECUMN_1096, ECUMN_3598, ECUMN_4482, ECUMN_4483, ECUMN_2904, ECUMN_0770, ECUMN_1644, ECUMN_3237, ECUMN_2636, ECUMN_2770, ECUMN_2546, ECUMN_2348